Aminobenzoate degradation in Achromobacter xylosoxidans (strain A8)
Subsystem of Path2Models BMID000000141388, a genome-scale metabolic model of Achromobacter xylosoxidans (strain A8). It holds 21 reactions and 83 genes.
The model assigns no subsystems; reactions are grouped by the KEGG pathway of their KEGG reaction, so a group may be only a fragment of its pathway. Arrows are two-way because the pipeline did not curate directions.

- H2O + crotonoyl-CoA(4-) ⇌ (S)-3-hydroxybutanoyl-CoA(4-) in the intracellular. (S)-3-Hydroxybutanoyl-CoA hydro-lyase (EC 4.2.1.-, 4.2.1.116, 4.2.1.17, 4.2.1.55), encoded by AXYL_00367 or AXYL_00399 or AXYL_00883 or AXYL_04413 or AXYL_04498 or AXYL_06685 or MetaCyc_GJUB_6549_MONOMER or MetaCyc_GJUB_6561_MONOMER or MetaCyc_GJUB_6579_MONOMER or MetaCyc_GJUB_6587_MONOMER or MetaCyc_GJUB_399_MONOMER or MetaCyc_GJUB_400_MONOMER or MetaCyc_GJUB_586_MONOMER or MetaCyc_GJUB_1300_MONOMER or MetaCyc_GJUB_1691_MONOMER or MetaCyc_GJUB_1737_MONOMER or MetaCyc_GJUB_2406_MONOMER or MetaCyc_GJUB_2489_MONOMER or MetaCyc_GJUB_2623_MONOMER or MetaCyc_GJUB_2831_MONOMER or MetaCyc_GJUB_2844_MONOMER or MetaCyc_GJUB_3167_MONOMER or MetaCyc_GJUB_3208_MONOMER or MetaCyc_GJUB_3430_MONOMER or MetaCyc_GJUB_3881_MONOMER or MetaCyc_GJUB_3883_MONOMER or MetaCyc_GJUB_3951_MONOMER or MetaCyc_GJUB_3952_MONOMER or MetaCyc_GJUB_4119_MONOMER or MetaCyc_GJUB_4405_MONOMER or MetaCyc_GJUB_4413_MONOMER or MetaCyc_GJUB_4498_MONOMER or MetaCyc_GJUB_4519_MONOMER or MetaCyc_GJUB_4656_MONOMER or MetaCyc_GJUB_4772_MONOMER or MetaCyc_GJUB_4903_MONOMER or MetaCyc_GJUB_4907_MONOMER or MetaCyc_GJUB_4952_MONOMER or MetaCyc_GJUB_4954_MONOMER or MetaCyc_GJUB_5147_MONOMER or MetaCyc_GJUB_5400_MONOMER or MetaCyc_GJUB_5796_MONOMER or MetaCyc_GJUB_5905_MONOMER or MetaCyc_GJUB_6088_MONOMER.
- H(+) + 2,3-dihydroxybenzoate ⇌ CO(2) + catechol in the intracellular. 2,3-dihydroxybenzoate carboxy-lyase (EC 4.1.1.46), encoded by AXYL_02464.
- 3 H(+) + NADH(2-) + anthranilate + dioxygen ⇌ CO(2) + NH4(+) + catechol + NAD(+) in the intracellular. Anthranilate,NADH:oxygen oxidoreductase (1,2-hydroxylating, deaminating, decarboxylating) (EC 1.14.12.1), encoded by AXYL_00937 or AXYL_00938 or AXYL_00939 or AXYL_01296 or AXYL_02469 or AXYL_02470 or AXYL_02471 or AXYL_03917 or AXYL_03918 or AXYL_06577 or AXYL_06581 or AXYL_06586 or AXYL_06587.
- 3 H(+) + anthranilate + dioxygen + NADPH ⇌ CO(2) + NH4(+) + catechol + NADP(+) in the intracellular. Anthranilate,NADPH:oxygen oxidoreductase (1,2-hydroxylating, deaminating, decarboxylating) (EC 1.14.12.1), encoded by AXYL_00937 or AXYL_00938 or AXYL_00939 or AXYL_01296 or AXYL_02469 or AXYL_02470 or AXYL_02471 or AXYL_03917 or AXYL_03918 or AXYL_06577 or AXYL_06581 or AXYL_06586 or AXYL_06587 or MetaCyc_GJUB_3918_MONOMER.
- H2O + NADP(+) + benzene-1,2,4-triol ⇌ H(+) + hydroquinone + dioxygen + NADPH in the intracellular. R06851 (EC 1.14.13.-), encoded by AXYL_02581.
- H2O + 3,4-dihydroxybenzoate + formaldehyde + NAD(+) ⇌ H(+) + NADH(2-) + dioxygen + vanillate in the intracellular. vanillate:oxygen oxidoreductase (demethylating) (EC 1.14.13.82), encoded by AXYL_00961 or AXYL_02987 or AXYL_03544 or AXYL_04966.
- H2O + 2 NAD(+) + 2-Amino-5-oxo-cyclohex-1-enecarboxy-CoA ⇌ H(+) + 2 NADH(2-) + anthraniloyl-CoA(4-) + dioxygen in the intracellular. anthranilyl-CoA,NADH:oxygen oxidoreductase (de-aromatizing) (EC 1.14.13.40), encoded by AXYL_00584.
- H2O + 2 NADP(+) + 2-Amino-5-oxo-cyclohex-1-enecarboxy-CoA ⇌ H(+) + anthraniloyl-CoA(4-) + dioxygen + 2 NADPH in the intracellular. anthranilyl-CoA,NADH:oxygen oxidoreductase (de-aromatizing) (EC 1.14.13.40), encoded by AXYL_00584 or MetaCyc_GJUB_584_MONOMER or MetaCyc_GJUB_4104_MONOMER.
- diphosphate(3-) + anthraniloyl-CoA(4-) + AMP ⇌ CoA + anthranilate + ATP in the intracellular. Anthranilate:CoA ligase (AMP-forming) (EC 6.2.1.32), encoded by AXYL_00588 or MetaCyc_GJUB_588_MONOMER.
- 2 H(+) + anthraniloyl-CoA(4-) ⇌ NH4(+) + benzoyl-CoA in the intracellular. R05585 (EC 1.4.-.-), no gene assigned.
- diphosphate(3-) + AMP + benzoyl-CoA ⇌ CoA + benzoate + ATP in the intracellular. benzoate:CoA ligase (AMP-forming) (EC 6.2.1.25), encoded by AXYL_05035 or MetaCyc_GJUB_5035_MONOMER.
- H2O + Benzoyl phosphate ⇌ 2 H(+) + benzoate + phosphate in the intracellular. Benzoyl phosphate phosphohydrolase (EC 3.6.1.7), encoded by AXYL_00037.
- 2 H2O + benzonitrile ⇌ NH4(+) + benzoate in the intracellular. Nitrile aminohydrolase (EC 3.5.5.1, 3.5.5.5, 3.5.5.7), encoded by AXYL_01231 or AXYL_01249.
- H2O + benzamide ⇌ NH4(+) + benzoate in the intracellular. Acylamide aminohydrolase (EC 3.5.1.13, 3.5.1.4, 3.5.5.1), encoded by AXYL_00358 or AXYL_03679 or AXYL_04823.
- H(+) + 2-aminomuconic 6-semialdehyde ⇌ H(+) + 2-aminophenol + dioxygen in the intracellular. R05405 (EC 1.13.11.-, 1.13.11.n1), encoded by AXYL_02641 or AXYL_02642.
- H2O + vanillin + NAD(+) ⇌ 2 H(+) + NADH(2-) + vanillate in the intracellular. vanillin:NAD oxidoreductase (EC 1.2.1.67), encoded by MetaCyc_GJUB_4965_MONOMER.
- H(+) + cob(I)alamin + vanillate ⇌ 3,4-dihydroxybenzoate + Methylcobalamin in the intracellular. R07668 (EC 2.1.1.-), encoded by AXYL_00961 or AXYL_02987 or AXYL_03544 or AXYL_04966.
- 3,4-dihydroxybenzoate + 5-methyltetrahydrofolate(2-) ⇌ (6S)-5,6,7,8-tetrahydrofolate + vanillate in the intracellular. RXN-2.c (EC 2.1.1.-), encoded by AXYL_00961 or AXYL_02987 or AXYL_03544 or AXYL_04966 or MetaCyc_GJUB_4966_MONOMER.
- H2O + 2-hydroxylaminobenzoate + 2 NADP(+) ⇌ 2 H(+) + 2 NADPH + 2-nitrobenzoate in the intracellular. R07727 (EC 1.7.1.-), no gene assigned.
- diphosphate(3-) + AMP + 4-hydroxybenzoyl-CoA(4-) ⇌ CoA + 4-hydroxybenzoate + ATP in the intracellular. 4-Hydroxybenzoate:CoA ligase (AMP-forming) (EC 6.2.1.27), encoded by AXYL_00589.
- 3-hydroxyanthranilate ⇌ 2-hydroxylaminobenzoate in the intracellular. R07730 (EC 5.4.99.-), encoded by MetaCyc_GJUB_5034_MONOMER.

Genes: AXYL_00367, AXYL_00399, AXYL_00883, AXYL_04413, AXYL_04498, AXYL_06685, MetaCyc_GJUB_6549_MONOMER, MetaCyc_GJUB_6561_MONOMER, MetaCyc_GJUB_6579_MONOMER, MetaCyc_GJUB_6587_MONOMER, MetaCyc_GJUB_399_MONOMER, MetaCyc_GJUB_400_MONOMER, MetaCyc_GJUB_586_MONOMER, MetaCyc_GJUB_1300_MONOMER, MetaCyc_GJUB_1691_MONOMER, MetaCyc_GJUB_1737_MONOMER, MetaCyc_GJUB_2406_MONOMER, MetaCyc_GJUB_2489_MONOMER, MetaCyc_GJUB_2623_MONOMER, MetaCyc_GJUB_2831_MONOMER, MetaCyc_GJUB_2844_MONOMER, MetaCyc_GJUB_3167_MONOMER, MetaCyc_GJUB_3208_MONOMER, MetaCyc_GJUB_3430_MONOMER, MetaCyc_GJUB_3881_MONOMER, MetaCyc_GJUB_3883_MONOMER, MetaCyc_GJUB_3951_MONOMER, MetaCyc_GJUB_3952_MONOMER, MetaCyc_GJUB_4119_MONOMER, MetaCyc_GJUB_4405_MONOMER, MetaCyc_GJUB_4413_MONOMER, MetaCyc_GJUB_4498_MONOMER, MetaCyc_GJUB_4519_MONOMER, MetaCyc_GJUB_4656_MONOMER, MetaCyc_GJUB_4772_MONOMER, MetaCyc_GJUB_4903_MONOMER, MetaCyc_GJUB_4907_MONOMER, MetaCyc_GJUB_4952_MONOMER, MetaCyc_GJUB_4954_MONOMER, MetaCyc_GJUB_5147_MONOMER, MetaCyc_GJUB_5400_MONOMER, MetaCyc_GJUB_5796_MONOMER, MetaCyc_GJUB_5905_MONOMER, MetaCyc_GJUB_6088_MONOMER, AXYL_02581, AXYL_05035, MetaCyc_GJUB_5035_MONOMER, AXYL_02464, AXYL_00961, AXYL_02987, AXYL_03544, AXYL_04966, AXYL_00584, MetaCyc_GJUB_584_MONOMER, MetaCyc_GJUB_4104_MONOMER, AXYL_00588, MetaCyc_GJUB_588_MONOMER, AXYL_00937, AXYL_00938, AXYL_00939, AXYL_01296, AXYL_02469, AXYL_02470, AXYL_02471, AXYL_03917, AXYL_03918, AXYL_06577, AXYL_06581, AXYL_06586, AXYL_06587, MetaCyc_GJUB_3918_MONOMER, AXYL_02641, AXYL_02642, AXYL_00037, AXYL_01231, AXYL_01249, AXYL_00358, AXYL_03679, AXYL_04823, AXYL_00589, MetaCyc_GJUB_4966_MONOMER, MetaCyc_GJUB_4965_MONOMER, MetaCyc_GJUB_5034_MONOMER